One subsystem of Gut microbiome atlas model msp_0573, a genome-scale metabolic model of Eggerthella lenta (metagenomic species pangenome msp_0573): 15 reactions.
The model file names no subsystems; reactions are grouped by the subsystem or pathway that their identifiers have in BiGG, VMH, KEGG or MetaCyc, so a group may be only a fragment of its pathway.

- 2-Oxoglutarate + L-Tyrosine ⇌ L-Glutamate + p-hydroxyphenylpyruvate in the cytosol. L-Tyrosine:2-oxoglutarate aminotransferase (EC 2.6.1.1, 2.6.1.1, 2.6.1.9, 2.6.1.5, 2.6.1.57, 2.6.1.9), no gene assigned.
- Chorismate ⇌ Isochorismate in the cytosol. Chorismate hydroxymutase (EC 5.4.4.2, 5.4.99.6), no gene assigned.
- 2-Oxoglutarate + H+ + Isochorismate → CO2 + 2-Succinyl-5-enolpyruvyl-6-hydroxy-3-cyclohexene-1-carboxylate in the cytosol. 2-succinyl-5-enolpyruvyl-6-hydroxy-3-cyclohexene-1-carboxylate (EC 2.2.1.9), no gene assigned.
- 2-Succinyl-5-enolpyruvyl-6-hydroxy-3-cyclohexene-1-carboxylate → Pyruvate + SHCHC in the cytosol. 2-succinyl-6-hydroxy-2,4-cyclohexadiene-1-carboxylate synthase (EC 4.2.99.20), no gene assigned.
- SHCHC → H2O + Succinylbenzoate in the cytosol. O-succinylbenzoate-CoA synthase (EC 4.2.1.-, 4.2.1.113), no gene assigned.
- ATP + CoA + H+ + Succinylbenzoate → PPi + AMP + Succinylbenzoyl-CoA in the cytosol. O-Succinylbenzoate:CoA ligase (AMP-forming) (EC 6.2.1.26), no gene assigned.
- H+ + Succinylbenzoyl-CoA → H2O + 1,4-Dihydroxy-2-naphthoyl-CoA in the cytosol. rxn05024 (EC 4.1.3.36), no gene assigned.
- H2O + 1,4-Dihydroxy-2-naphthoyl-CoA → CoA + H+ + 1-4-Dihydroxy-2-naphthoate in the cytosol. rxn05023 (EC 3.1.2.-), no gene assigned.
- 1-4-Dihydroxy-2-naphthoate + Phytyl diphosphate → CO2 + PPi + H+ + Demethylphylloquinone in the cytosol. rxn04673 (EC 2.5.1.-), no gene assigned.
- S-Adenosyl-L-methionine + Demethylphylloquinone → S-Adenosyl-homocysteine + H+ + Vitamin K1 in the cytosol. rxn04674 (EC 2.1.1.-), no gene assigned.
- S-Adenosyl-L-methionine + 2-Octaprenyl-3-methyl-5-hydroxy-6-methoxy-1,4-benzoquinone ⇌ S-Adenosyl-homocysteine + Ubiquinone-8 in the cytosol. 3-demethylubiquinone-9 3-o-methyltransferase (EC 2.1.1.64), no gene assigned.
- S-Adenosyl-L-methionine + 3-Polyprenylcatechol ⇌ S-Adenosyl-homocysteine + 2-Polyprenyl-6-methoxyphenol in the cytosol. S-adenosyl-L-methionine:3-polyprenylcatechol 1-O-methyltransferase (EC 2.1.1.-), no gene assigned.
- S-Adenosyl-L-methionine + 2-Octaprenyl-6-hydroxyphenol → S-Adenosyl-homocysteine + H+ + 2-Octaprenyl-6-methoxyphenol in the cytosol. 2-octaprenyl-6-hydroxyphenol methylase (EC 2.1.1.64), no gene assigned.
- S-Adenosyl-L-methionine + 2-Octaprenyl-6-methoxy-1,4-benzoquinone → S-Adenosyl-homocysteine + H+ + 2-Octaprenyl-3-methyl-6-methoxy-1,4-benzoquinone in the cytosol. rxn03397 (EC 2.1.1.-), no gene assigned.
- S-Adenosyl-L-methionine + H+ + 2dmmq7 → S-Adenosyl-homocysteine + mql7 in the cytosol. s-adenosylmethione:2-demethylmenaquinol methyltransferase (EC 2.1.1.-), no gene assigned.

Subsystem: Ubiquinone and other terpenoid-quinone biosynthesis